A KEGG organism pathway
Organism: Roseiflexus castenholzii (Prokaryotes > Bacteria > Chloroflexota > Roseiflexus) (part 3 of 8)
The steps and any description are KEGG's general ones. This genome's genes are matched to them by orthology.

[Reaction sequence 30 (genes listed for only part of it)]
1. D-Glucose 1-phosphate <=> UDP-glucose. Reaction R00289. No gene is listed for this step.
2. UDP-glucose <=> Amylose. UDP-glucose + Amylose <=> UDP + Amylose (R00292, EC 2.4.1.11). Catalysed by glycogen synthase: Rcas_1259, Rcas_1488, Rcas_2261, Rcas_3648, Rcas_3892.
3. From the substrate of step 1: D-Glucose 1-phosphate <=> ADP-glucose. ATP + D-Glucose 1-phosphate <=> Diphosphate + ADP-glucose (R00948, EC 2.7.7.27). Catalysed by glucose-1-phosphate adenylyltransferase: Rcas_0946, Rcas_0947.
4. ADP-glucose <=> Amylose. ADP-glucose + Amylose <=> ADP + Amylose (R02421, EC 2.4.1.21). Catalysed by starch synthase: Rcas_2787.
5. Amylose <=> Starch (R02110, EC 2.4.1.18). Catalysed by 1,4-alpha-glucan branching enzyme: Rcas_1501.

[Reaction sequence 31]
1. 5-(2-Hydroxyethyl)-4-methylthiazole <=> 4-Methyl-5-(2-phosphooxyethyl)thiazole. ATP + 5-(2-Hydroxyethyl)-4-methylthiazole <=> ADP + 4-Methyl-5-(2-phosphooxyethyl)thiazole (R04448, EC 2.7.1.50). Catalysed by hydroxyethylthiazole kinase: Rcas_4122.
2. New starting compound: 4-Amino-5-hydroxymethyl-2-methylpyrimidine <=> 4-Amino-2-methyl-5-(phosphooxymethyl)pyrimidine. ATP + 4-Amino-5-hydroxymethyl-2-methylpyrimidine <=> ADP + 4-Amino-2-methyl-5-(phosphooxymethyl)pyrimidine (R03471, EC 2.7.1.49). Catalysed by hydroxymethylpyrimidine/phosphomethylpyrimidine kinase: Rcas_1317, Rcas_4126.
3. 4-Amino-2-methyl-5-(phosphooxymethyl)pyrimidine <=> 4-Amino-5-hydroxymethyl-2-methylpyrimidine diphosphate. ATP + 4-Amino-2-methyl-5-(phosphooxymethyl)pyrimidine <=> ADP + 4-Amino-5-hydroxymethyl-2-methylpyrimidine diphosphate (R04509, EC 2.7.4.7). Catalysed by hydroxymethylpyrimidine/phosphomethylpyrimidine kinase: Rcas_1317, Rcas_4126.
4. 4-Amino-5-hydroxymethyl-2-methylpyrimidine diphosphate + 4-Methyl-5-(2-phosphooxyethyl)thiazole <=> Thiamin monophosphate. 4-Amino-5-hydroxymethyl-2-methylpyrimidine diphosphate + 4-Methyl-5-(2-phosphooxyethyl)thiazole <=> Diphosphate + Thiamin monophosphate (R03223, EC 2.5.1.3). Catalysed by thiamine-phosphate pyrophosphorylase: Rcas_4121.

[Reaction sequence 32]
1. 3-Phospho-D-glycerate <=> 3-Phosphonooxypyruvate. 3-Phospho-D-glycerate + NAD+ <=> 3-Phosphonooxypyruvate + NADH + H+ (R01513, EC 1.1.1.95). Catalysed by D-3-phosphoglycerate dehydrogenase / 2-oxoglutarate reductase: Rcas_0263, Rcas_0608.
2. 3-Phosphonooxypyruvate <=> O-Phospho-L-serine. O-Phospho-L-serine + 2-Oxoglutarate <=> 3-Phosphonooxypyruvate + L-Glutamate (R04173, EC 2.6.1.52). Catalysed by phosphoserine aminotransferase: Rcas_3363.
3. O-Phospho-L-serine <=> L-Serine. O-Phospho-L-serine + H2O <=> L-Serine + Orthophosphate (R00582, EC 3.1.3.3). Catalysed by phosphoserine / homoserine phosphotransferase: Rcas_3211; phosphoserine phosphatase: Rcas_2324.

[Reaction sequence 33]
1. Dimethylallyl diphosphate + Isopentenyl diphosphate <=> Geranyl diphosphate. Dimethylallyl diphosphate + Isopentenyl diphosphate <=> Diphosphate + Geranyl diphosphate (R01658, EC 2.5.1.1). Catalysed by geranylgeranyl diphosphate synthase, type I: Rcas_1286.
2. Geranyl diphosphate + Isopentenyl diphosphate <=> trans,trans-Farnesyl diphosphate. Geranyl diphosphate + Isopentenyl diphosphate <=> Diphosphate + trans,trans-Farnesyl diphosphate (R02003, EC 2.5.1.10). Catalysed by geranylgeranyl diphosphate synthase, type I: Rcas_1286.
3. trans,trans-Farnesyl diphosphate + Isopentenyl diphosphate <=> Geranylgeranyl diphosphate. trans,trans-Farnesyl diphosphate + Isopentenyl diphosphate <=> Diphosphate + Geranylgeranyl diphosphate (R02061, EC 2.5.1.29). Catalysed by geranylgeranyl diphosphate synthase, type I: Rcas_1286.

[Reaction sequence 34]
1. L-Glutamate <=> L-Glutamyl 5-phosphate. ATP + L-Glutamate <=> ADP + L-Glutamyl 5-phosphate (R00239, EC 2.7.2.11). Catalysed by glutamate 5-kinase: Rcas_4446.
2. L-Glutamyl 5-phosphate <=> L-Glutamate 5-semialdehyde. L-Glutamate 5-semialdehyde + Orthophosphate + NADP+ <=> L-Glutamyl 5-phosphate + NADPH + H+ (R03313, EC 1.2.1.41). Catalysed by glutamate-5-semialdehyde dehydrogenase: Rcas_4447.
3. L-Glutamate 5-semialdehyde <=> (S)-1-Pyrroline-5-carboxylate. L-Glutamate 5-semialdehyde <=> (S)-1-Pyrroline-5-carboxylate + H2O (R03314). Non-enzymatic.
4. (S)-1-Pyrroline-5-carboxylate <=> L-Proline. L-Proline + NADP+ <=> (S)-1-Pyrroline-5-carboxylate + NADPH + H+ (R01251, EC 1.5.1.2). Catalysed by pyrroline-5-carboxylate reductase: Rcas_1154.

[Reaction sequence 35]
1. Carbamoyl phosphate + L-Ornithine <=> L-Citrulline. Carbamoyl phosphate + L-Ornithine <=> Orthophosphate + L-Citrulline (R01398, EC 2.1.3.3). Catalysed by ornithine carbamoyltransferase: Rcas_3073.
2. L-Citrulline + L-Aspartate <=> N-(L-Arginino)succinate. ATP + L-Citrulline + L-Aspartate <=> AMP + Diphosphate + N-(L-Arginino)succinate (R01954, EC 6.3.4.5). Catalysed by argininosuccinate synthase: Rcas_3356.
3. N-(L-Arginino)succinate <=> L-Arginine + Fumarate. N-(L-Arginino)succinate <=> Fumarate + L-Arginine (R01086, EC 4.3.2.1). Catalysed by argininosuccinate lyase: Rcas_3075.

[Reaction sequence 36]
1. D-Fructose 6-phosphate <=> D-Mannose 6-phosphate. D-Mannose 6-phosphate <=> D-Fructose 6-phosphate (R00772, EC 5.3.1.8). Catalysed by mannose-6-phosphate isomerase: Rcas_1081.
2. D-Mannose 6-phosphate <=> D-Mannose 1-phosphate (R01818, EC 5.4.2.8). Catalysed by phosphomannomutase: Rcas_1218, Rcas_4303; phosphomannomutase / phosphoglucomutase: Rcas_2720; mannose-1-phosphate guanylyltransferase / phosphomannomutase: Rcas_0740.
3. D-Mannose 1-phosphate <=> GDP-mannose. GTP + D-Mannose 1-phosphate <=> Diphosphate + GDP-mannose (R00885, EC 2.7.7.13). Catalysed by mannose-1-phosphate guanylyltransferase: Rcas_3282, Rcas_3313; mannose-1-phosphate guanylyltransferase / phosphomannomutase: Rcas_0740.

[Reaction sequence 37]
1. GDP-mannose <=> GDP-4-dehydro-6-deoxy-D-mannose. GDP-mannose <=> GDP-4-dehydro-6-deoxy-D-mannose + H2O (R00888, EC 4.2.1.47). Catalysed by GDPmannose 4,6-dehydratase: Rcas_3217.
2. GDP-4-dehydro-6-deoxy-D-mannose <=> GDP-6-deoxy-D-mannose. GDP-6-deoxy-D-mannose + NAD+ <=> GDP-4-dehydro-6-deoxy-D-mannose + NADH + H+ (R03397, EC 1.1.1.281). Catalysed by GDP-4-dehydro-6-deoxy-D-mannose reductase: Rcas_0917, Rcas_3281. Alternatively: GDP-6-deoxy-D-mannose + NADP+ <=> GDP-4-dehydro-6-deoxy-D-mannose + NADPH + H+ (R03399, EC 1.1.1.281). Catalysed by GDP-4-dehydro-6-deoxy-D-mannose reductase: Rcas_0917, Rcas_3281.

[Reaction sequence 38]
1. L-Serine <=> O-Acetyl-L-serine. L-Serine + Acetyl-CoA <=> O-Acetyl-L-serine + CoA (R00586, EC 2.3.1.30). Catalysed by serine O-acetyltransferase: Rcas_2139.
2. O-Acetyl-L-serine + Hydrogen sulfide <=> L-Cysteine. O-Acetyl-L-serine + Hydrogen sulfide <=> L-Cysteine + Acetate (R00897, EC 2.5.1.47). Catalysed by cysteine synthase: Rcas_2657.

[Reaction sequence 39]
1. UDP-glucose <=> UDP-glucuronate. UDP-glucose + H2O + 2 NAD+ <=> UDP-glucuronate + 2 NADH + 2 H+ (R00286, EC 1.1.1.22). Catalysed by UDPglucose 6-dehydrogenase: Rcas_3421.
2. UDP-glucuronate <=> UDP-D-galacturonate (R01385, EC 5.1.3.6). Catalysed by UDP-glucuronate 4-epimerase: Rcas_4269.

[Reaction sequence 40 (genes listed for only part of it)]
1. Palmitoyl-CoA <=> trans-Hexadec-2-enoyl-CoA. Palmitoyl-CoA + FAD <=> trans-Hexadec-2-enoyl-CoA + FADH2 (R01279, EC 1.3.8.7, 1.3.8.8). Catalysed by acyl-CoA dehydrogenase: Rcas_1888, Rcas_1889; long-chain-acyl-CoA dehydrogenase: Rcas_2461.
2. trans-Hexadec-2-enoyl-CoA <=> (S)-3-Hydroxyhexadecanoyl-CoA. Reaction R04738. No gene is listed for this step.
3. (S)-3-Hydroxyhexadecanoyl-CoA <=> 3-Oxopalmitoyl-CoA. (S)-3-Hydroxyhexadecanoyl-CoA + NAD+ <=> 3-Oxopalmitoyl-CoA + NADH + H+ (R04737, EC 1.1.1.35). Catalysed by 3-hydroxyacyl-CoA dehydrogenase: Rcas_1887.
4. 3-Oxopalmitoyl-CoA <=> Tetradecanoyl-CoA + Acetyl-CoA. Tetradecanoyl-CoA + Acetyl-CoA <=> CoA + 3-Oxopalmitoyl-CoA (R03991, EC 2.3.1.16). Catalysed by acetyl-CoA acyltransferase: Rcas_1886, Rcas_2480.
5. Tetradecanoyl-CoA <=> trans-Tetradec-2-enoyl-CoA. Tetradecanoyl-CoA + FAD <=> trans-Tetradec-2-enoyl-CoA + FADH2 (R03990, EC 1.3.8.7, 1.3.8.8). Catalysed by acyl-CoA dehydrogenase: Rcas_1888, Rcas_1889; long-chain-acyl-CoA dehydrogenase: Rcas_2461.
6. trans-Tetradec-2-enoyl-CoA <=> (S)-3-Hydroxytetradecanoyl-CoA. Reaction R04740. No gene is listed for this step.
7. (S)-3-Hydroxytetradecanoyl-CoA <=> 3-Oxotetradecanoyl-CoA. (S)-3-Hydroxytetradecanoyl-CoA + NAD+ <=> 3-Oxotetradecanoyl-CoA + NADH (R04739, EC 1.1.1.35). Catalysed by 3-hydroxyacyl-CoA dehydrogenase: Rcas_1887.
8. 3-Oxotetradecanoyl-CoA <=> Lauroyl-CoA + Acetyl-CoA. Lauroyl-CoA + Acetyl-CoA <=> CoA + 3-Oxotetradecanoyl-CoA (R03858, EC 2.3.1.16). Catalysed by acetyl-CoA acyltransferase: Rcas_1886, Rcas_2480.
9. Lauroyl-CoA <=> 2-trans-Dodecenoyl-CoA. Lauroyl-CoA + FAD <=> 2-trans-Dodecenoyl-CoA + FADH2 (R03857, EC 1.3.8.7, 1.3.8.8). Catalysed by acyl-CoA dehydrogenase: Rcas_1888, Rcas_1889; long-chain-acyl-CoA dehydrogenase: Rcas_2461.
10. 2-trans-Dodecenoyl-CoA <=> (S)-3-Hydroxydodecanoyl-CoA. Reaction R04170. No gene is listed for this step.
11. (S)-3-Hydroxydodecanoyl-CoA <=> 3-Oxododecanoyl-CoA. (S)-3-Hydroxydodecanoyl-CoA + NAD+ <=> 3-Oxododecanoyl-CoA + NADH + H+ (R04741, EC 1.1.1.35). Catalysed by 3-hydroxyacyl-CoA dehydrogenase: Rcas_1887.
12. 3-Oxododecanoyl-CoA <=> Decanoyl-CoA + Acetyl-CoA. Decanoyl-CoA + Acetyl-CoA <=> CoA + 3-Oxododecanoyl-CoA (R04742, EC 2.3.1.16). Catalysed by acetyl-CoA acyltransferase: Rcas_1886, Rcas_2480.
13. Decanoyl-CoA <=> trans-Dec-2-enoyl-CoA. Decanoyl-CoA + FAD <=> trans-Dec-2-enoyl-CoA + FADH2 (R04754, EC 1.3.8.7, 1.3.8.8). Catalysed by acyl-CoA dehydrogenase: Rcas_1888, Rcas_1889; long-chain-acyl-CoA dehydrogenase: Rcas_2461.
14. trans-Dec-2-enoyl-CoA <=> (S)-Hydroxydecanoyl-CoA. Reaction R04744. No gene is listed for this step.
15. (S)-Hydroxydecanoyl-CoA <=> 3-Oxodecanoyl-CoA. (S)-Hydroxydecanoyl-CoA + NAD+ <=> 3-Oxodecanoyl-CoA + NADH + H+ (R04743, EC 1.1.1.35). Catalysed by 3-hydroxyacyl-CoA dehydrogenase: Rcas_1887.
16. 3-Oxodecanoyl-CoA <=> Octanoyl-CoA + Acetyl-CoA. Octanoyl-CoA + Acetyl-CoA <=> CoA + 3-Oxodecanoyl-CoA (R03778, EC 2.3.1.16). Catalysed by acetyl-CoA acyltransferase: Rcas_1886, Rcas_2480.
17. Octanoyl-CoA <=> trans-Oct-2-enoyl-CoA. Octanoyl-CoA + FAD <=> trans-Oct-2-enoyl-CoA + FADH2 (R03777, EC 1.3.8.7, 1.3.8.8). Catalysed by acyl-CoA dehydrogenase: Rcas_1888, Rcas_1889; long-chain-acyl-CoA dehydrogenase: Rcas_2461.
18. trans-Oct-2-enoyl-CoA <=> (S)-3-Hydroxyoctanoyl-CoA. Reaction R04746. No gene is listed for this step.
19. (S)-3-Hydroxyoctanoyl-CoA <=> 3-Oxooctanoyl-CoA. (S)-3-Hydroxyoctanoyl-CoA + NAD+ <=> 3-Oxooctanoyl-CoA + NADH + H+ (R04745, EC 1.1.1.35). Catalysed by 3-hydroxyacyl-CoA dehydrogenase: Rcas_1887.
20. 3-Oxooctanoyl-CoA <=> Hexanoyl-CoA + Acetyl-CoA. Hexanoyl-CoA + Acetyl-CoA <=> CoA + 3-Oxooctanoyl-CoA (R04747, EC 2.3.1.16). Catalysed by acetyl-CoA acyltransferase: Rcas_1886, Rcas_2480.
21. Hexanoyl-CoA <=> trans-Hex-2-enoyl-CoA. Hexanoyl-CoA + FAD <=> trans-Hex-2-enoyl-CoA + FADH2 (R04751, EC 1.3.8.1, 1.3.8.7, 1.3.8.8). Catalysed by butyryl-CoA dehydrogenase: Rcas_0583; acyl-CoA dehydrogenase: Rcas_1888, Rcas_1889; long-chain-acyl-CoA dehydrogenase: Rcas_2461.
22. trans-Hex-2-enoyl-CoA <=> (S)-Hydroxyhexanoyl-CoA. Reaction R04749. No gene is listed for this step.
23. (S)-Hydroxyhexanoyl-CoA <=> 3-Oxohexanoyl-CoA. (S)-Hydroxyhexanoyl-CoA + NAD+ <=> 3-Oxohexanoyl-CoA + NADH + H+ (R04748, EC 1.1.1.35). Catalysed by 3-hydroxyacyl-CoA dehydrogenase: Rcas_1887.
24. 3-Oxohexanoyl-CoA <=> Butanoyl-CoA + Acetyl-CoA. Acetyl-CoA + Butanoyl-CoA <=> CoA + 3-Oxohexanoyl-CoA (R01177, EC 2.3.1.16, 2.3.1.9). Catalysed by acetyl-CoA C-acetyltransferase: Rcas_0702, Rcas_0983, Rcas_3206; acetyl-CoA acyltransferase: Rcas_1886, Rcas_2480.
25. Butanoyl-CoA <=> Crotonoyl-CoA. Butanoyl-CoA + FAD <=> FADH2 + Crotonoyl-CoA (R01175, EC 1.3.8.1, 1.3.8.7). Catalysed by butyryl-CoA dehydrogenase: Rcas_0583; acyl-CoA dehydrogenase: Rcas_1888, Rcas_1889.
26. Crotonoyl-CoA <=> (S)-3-Hydroxybutanoyl-CoA. (S)-3-Hydroxybutanoyl-CoA <=> Crotonoyl-CoA + H2O (R03026, EC 4.2.1.150). Catalysed by short-chain-enoyl-CoA hydratase: Rcas_3163.
27. (S)-3-Hydroxybutanoyl-CoA <=> Acetoacetyl-CoA. (S)-3-Hydroxybutanoyl-CoA + NAD+ <=> Acetoacetyl-CoA + NADH + H+ (R01975, EC 1.1.1.35). Catalysed by 3-hydroxyacyl-CoA dehydrogenase: Rcas_1887.
28. Acetoacetyl-CoA <=> Acetyl-CoA. 2 Acetyl-CoA <=> CoA + Acetoacetyl-CoA (R00238, EC 2.3.1.16, 2.3.1.9). Catalysed by acetyl-CoA C-acetyltransferase: Rcas_0702, Rcas_0983, Rcas_3206; acetyl-CoA acyltransferase: Rcas_1886, Rcas_2480.

[Reaction sequence 41 (genes listed for only part of it)]
1. Acetyl-CoA <=> Pyruvate. Reaction R01196 (Rcas_2308, Rcas_3577, Rcas_2309, Rcas_3576, Rcas_4052), as in the alternative to steps 1-3 of reaction sequence 28. Alternatively: Reaction R10866 (Rcas_4052), as in the alternative to steps 1-3 of reaction sequence 28.
2. Pyruvate <=> Phosphoenolpyruvate. ATP + Pyruvate + Orthophosphate <=> AMP + Phosphoenolpyruvate + Diphosphate (R00206, EC 2.7.9.1). Catalysed by pyruvate, orthophosphate dikinase: Rcas_2482.
3. Phosphoenolpyruvate <=> Oxaloacetate. Orthophosphate + Oxaloacetate <=> H2O + Phosphoenolpyruvate + CO2 (R00345, EC 4.1.1.31). Catalysed by phosphoenolpyruvate carboxylase: Rcas_2377, Rcas_2967.
  Alternative to steps 2-3: Pyruvate <=> Oxaloacetate. ATP + Pyruvate + HCO3- <=> ADP + Orthophosphate + Oxaloacetate (R00344, EC 6.4.1.1). Catalysed by pyruvate carboxylase: Rcas_2954.
4. Oxaloacetate <=> (S)-Malate. Reaction R00342 (Rcas_0283), as in step 10 of reaction sequence 3.
5. (S)-Malate <=> Fumarate. Reaction R01082 (Rcas_0925), as in step 12 of reaction sequence 2.
6. Fumarate <=> Succinate. Reaction R02164 (Rcas_3080, Rcas_3081, Rcas_3079), as in step 11 of reaction sequence 2.
7. Succinate <=> Succinyl-CoA. Reaction R00405 (Rcas_3739, Rcas_3203), as in step 7 of reaction sequence 3.
8. Succinyl-CoA <=> 2-Oxoglutarate. Reaction R01197 (Rcas_2308, Rcas_3577, Rcas_2309, Rcas_3576, Rcas_3578, Rcas_3575), as in the alternative to steps 4-5 of reaction sequence 3.
9. 2-Oxoglutarate <=> Isocitrate. Reaction R00267 (Rcas_1241), as in step 3 of reaction sequence 3.
10. Isocitrate <=> cis-Aconitate. Reaction R01900 (Rcas_0881), as in step 2 of reaction sequence 3.
11. cis-Aconitate <=> Citrate. Reaction R01325 (Rcas_0881), as in step 2 of reaction sequence 3.
12. Citrate <=> (3S)-Citryl-CoA. Reaction R01322. No gene is listed for this step.
13. (3S)-Citryl-CoA <=> Oxaloacetate + Acetyl-CoA. Reaction R00354. No gene is listed for this step.

[Reaction sequence 42 (genes listed for only part of it)]
1. beta-D-Glucose 6-phosphate <=> D-Glucono-1,5-lactone 6-phosphate. beta-D-Glucose 6-phosphate + NADP+ <=> D-Glucono-1,5-lactone 6-phosphate + NADPH + H+ (R02736, EC 1.1.1.363, 1.1.1.49). Catalysed by glucose-6-phosphate 1-dehydrogenase: Rcas_1852. Alternatively: beta-D-Glucose 6-phosphate + NAD+ <=> D-Glucono-1,5-lactone 6-phosphate + NADH + H+ (R10907, EC 1.1.1.363). Catalysed by glucose-6-phosphate 1-dehydrogenase: Rcas_1852.
2. D-Glucono-1,5-lactone 6-phosphate <=> 6-Phospho-D-gluconate. Reaction R02035. No gene is listed for this step.
3. 6-Phospho-D-gluconate <=> D-Ribulose 5-phosphate. 6-Phospho-D-gluconate + NADP+ <=> D-Ribulose 5-phosphate + CO2 + NADPH + H+ (R01528, EC 1.1.1.44). Catalysed by 6-phosphogluconate dehydrogenase: Rcas_0935. Alternatively: 6-Phospho-D-gluconate + NAD+ <=> D-Ribulose 5-phosphate + CO2 + NADH + H+ (R10221, EC 1.1.1.343). Catalysed by 6-phosphogluconate dehydrogenase: Rcas_0935.
4. D-Ribulose 5-phosphate <=> D-Xylulose 5-phosphate. Reaction R01529 (Rcas_2057), as in step 4 of reaction sequence 19.
5. From the product of step 3: D-Ribulose 5-phosphate <=> D-Ribose 5-phosphate. Reaction R01056 (Rcas_2980), as in step 5 of reaction sequence 19.
6. D-Ribose 5-phosphate + D-Xylulose 5-phosphate <=> Sedoheptulose 7-phosphate + D-Glyceraldehyde 3-phosphate. Reaction R01641 (Rcas_0416), as in step 3 of reaction sequence 19.
7. Sedoheptulose 7-phosphate + D-Glyceraldehyde 3-phosphate <=> D-Erythrose 4-phosphate + D-Fructose 6-phosphate. Reaction R08575 (Rcas_0417), as in step 2 of reaction sequence 19.
8. D-Erythrose 4-phosphate + D-Xylulose 5-phosphate <=> D-Fructose 6-phosphate + D-Glyceraldehyde 3-phosphate. Reaction R01067 (Rcas_0416), as in step 1 of reaction sequence 19.
9. D-Fructose 6-phosphate <=> alpha-D-Glucose 6-phosphate. alpha-D-Glucose 6-phosphate <=> D-Fructose 6-phosphate (R13199, EC 5.3.1.9). Catalysed by glucose-6-phosphate isomerase: Rcas_0710.
10. alpha-D-Glucose 6-phosphate <=> beta-D-Glucose 6-phosphate (R02739, EC 5.3.1.9). Catalysed by glucose-6-phosphate isomerase: Rcas_0710.

[Reaction sequence 43 (genes listed for only part of it)]
1. Uroporphyrinogen III <=> Precorrin 2. 2 S-Adenosyl-L-methionine + Uroporphyrinogen III <=> 2 S-Adenosyl-L-homocysteine + Precorrin 2 (R03194, EC 2.1.1.107). Catalysed by uroporphyrin-III C-methyltransferase: Rcas_0636.
2. Precorrin 2 <=> Sirohydrochlorin. Reaction R03947. No gene is listed for this step.
3. Sirohydrochlorin <=> Cobalt-sirohydrochlorin. Sirohydrochlorin + Cobalt ion <=> Cobalt-sirohydrochlorin + 2 H+ (R05807, EC 4.99.1.3). Catalysed by sirohydrochlorin cobaltochelatase: Rcas_0644, Rcas_0828.
4. Cobalt-sirohydrochlorin <=> Cobalt-factor III. Cobalt-sirohydrochlorin + S-Adenosyl-L-methionine <=> Cobalt-factor III + S-Adenosyl-L-homocysteine (R05808, EC 2.1.1.151). Catalysed by precorrin-2/cobalt-factor-2 C20-methyltransferase: Rcas_0639.
5. Cobalt-factor III <=> Cobalt-precorrin 4. S-Adenosyl-L-methionine + Cobalt-factor III + Reduced acceptor <=> S-Adenosyl-L-homocysteine + Cobalt-precorrin 4 + Acceptor (R11580, EC 2.1.1.272). Catalysed by cobalt-precorrin 5A hydrolase / cobalt-factor III methyltransferase / precorrin-3B C17-methyltransferase: Rcas_0637.
6. Cobalt-precorrin 4 <=> Cobalt-precorrin 5A. Cobalt-precorrin 4 + S-Adenosyl-L-methionine <=> Cobalt-precorrin 5A + S-Adenosyl-L-homocysteine (R05810, EC 2.1.1.271). Catalysed by precorrin-4/cobalt-precorrin-4 C11-methyltransferase: Rcas_0638.
7. Cobalt-precorrin 5A <=> Cobalt-precorrin 5B. Cobalt-precorrin 5A + H2O <=> Cobalt-precorrin 5B + Acetaldehyde (R07772, EC 3.7.1.12). Catalysed by cobalt-precorrin 5A hydrolase / cobalt-factor III methyltransferase / precorrin-3B C17-methyltransferase: Rcas_0637.
8. Cobalt-precorrin 5B <=> Cobalt-precorrin 6. Cobalt-precorrin 5B + S-Adenosyl-L-methionine <=> Cobalt-precorrin 6 + S-Adenosyl-L-homocysteine (R07773, EC 2.1.1.195). Catalysed by cobalt-precorrin-5B (C1)-methyltransferase: Rcas_0641.
9. Cobalt-precorrin 6 <=> Cobalt-dihydro-precorrin 6. Reaction R05812. No gene is listed for this step.
10. Cobalt-dihydro-precorrin 6 <=> Cobalt-precorrin 7. Cobalt-dihydro-precorrin 6 + S-Adenosyl-L-methionine <=> Cobalt-precorrin 7 + S-Adenosyl-L-homocysteine + CO2 (R07774, EC 2.1.1.196). Catalysed by precorrin-6B C5,15-methyltransferase / cobalt-precorrin-6B C5,C15-methyltransferase: Rcas_0640.
11. Cobalt-precorrin 7 <=> Cobalt-precorrin 8. Cobalt-precorrin 7 + S-Adenosyl-L-methionine <=> Cobalt-precorrin 8 + S-Adenosyl-L-homocysteine (R07775, EC 2.1.1.289). Catalysed by precorrin-6B C5,15-methyltransferase / cobalt-precorrin-6B C5,C15-methyltransferase: Rcas_0640.
12. Cobalt-precorrin 8 <=> Cobyrinate (R05814, EC 5.4.99.60). Catalysed by precorrin-8X/cobalt-precorrin-8 methylmutase: Rcas_0642.
13. Cobyrinate <=> Cob(II)yrinate a,c diamide. Cobyrinate + 2 L-Glutamine + 2 ATP + 2 H2O <=> Cob(II)yrinate a,c diamide + 2 L-Glutamate + 2 ADP + 2 Orthophosphate (R05815, EC 6.3.5.11). Catalysed by cobyrinic acid a,c-diamide synthase: Rcas_0635.

[Reaction sequence 44]
1. alpha-D-Glucose <=> alpha-D-Glucose 6-phosphate. ATP + alpha-D-Glucose <=> ADP + alpha-D-Glucose 6-phosphate (R01786, EC 2.7.1.2). Catalysed by glucokinase: Rcas_2390, Rcas_2754, Rcas_2897.
2. alpha-D-Glucose 6-phosphate <=> D-Fructose 6-phosphate. Reaction R13199 (Rcas_0710), as in step 9 of reaction sequence 42.
3. D-Fructose 6-phosphate <=> D-Fructose 1,6-bisphosphate. ATP + D-Fructose 6-phosphate <=> ADP + D-Fructose 1,6-bisphosphate (R00756, EC 2.7.1.11). Catalysed by 6-phosphofructokinase 1: Rcas_1875; ATP-dependent phosphofructokinase / diphosphate-dependent phosphofructokinase: Rcas_2513, Rcas_2515.
4. D-Fructose 1,6-bisphosphate <=> Glycerone phosphate + D-Glyceraldehyde 3-phosphate. Reaction R01068 (Rcas_3026), as in step 7 of reaction sequence 9.
5. Glycerone phosphate <=> D-Glyceraldehyde 3-phosphate. Reaction R01015 (Rcas_0991), as in step 6 of reaction sequence 9.
6. D-Glyceraldehyde 3-phosphate <=> 3-Phospho-D-glyceroyl phosphate. Reaction R01061 (Rcas_1157, Rcas_3283), as in step 5 of reaction sequence 9.
7. 3-Phospho-D-glyceroyl phosphate <=> 3-Phospho-D-glycerate. Reaction R01512 (Rcas_2070), as in step 4 of reaction sequence 9.
8. 3-Phospho-D-glycerate <=> 2-Phospho-D-glycerate. Reaction R01518 (Rcas_3330, Rcas_0656), as in step 3 of reaction sequence 9.
9. 2-Phospho-D-glycerate <=> Phosphoenolpyruvate. Reaction R00658 (Rcas_0074), as in step 2 of reaction sequence 9.
10. Phosphoenolpyruvate <=> Pyruvate. ATP + Pyruvate <=> ADP + Phosphoenolpyruvate (R00200, EC 2.7.1.40). Catalysed by pyruvate kinase: Rcas_1692.

[Reaction sequence 45 (genes listed for only part of it)]
1. L-Glutamate <=> L-Glutamyl-tRNA(Glu). tRNA(Glu) + L-Glutamate + ATP <=> L-Glutamyl-tRNA(Glu) + Diphosphate + AMP (R05578, EC 6.1.1.17). Catalysed by glutamyl-tRNA synthetase: Rcas_2320.
2. L-Glutamyl-tRNA(Glu) <=> (S)-4-Amino-5-oxopentanoate. L-Glutamyl-tRNA(Glu) + NADPH + H+ <=> (S)-4-Amino-5-oxopentanoate + tRNA(Glu) + NADP+ (R04109, EC 1.2.1.70). Catalysed by glutamyl-tRNA reductase: Rcas_2026.
3. (S)-4-Amino-5-oxopentanoate <=> 5-Aminolevulinate. 5-Aminolevulinate <=> (S)-4-Amino-5-oxopentanoate (R02272, EC 5.4.3.8). Catalysed by glutamate-1-semialdehyde 2,1-aminomutase: Rcas_1811, Rcas_2033, Rcas_2628, Rcas_3843.
4. 5-Aminolevulinate <=> Porphobilinogen. 2 5-Aminolevulinate <=> Porphobilinogen + 2 H2O (R00036, EC 4.2.1.24). Catalysed by porphobilinogen synthase: Rcas_2032.
5. Porphobilinogen <=> Hydroxymethylbilane. 4 Porphobilinogen + H2O <=> Hydroxymethylbilane + 4 Ammonia (R00084, EC 2.5.1.61). Catalysed by hydroxymethylbilane synthase: Rcas_2030.
6. Hydroxymethylbilane <=> Uroporphyrinogen III. Hydroxymethylbilane <=> Uroporphyrinogen III + H2O (R03165, EC 4.2.1.75). Catalysed by uroporphyrinogen-III synthase: Rcas_2031.
7. Uroporphyrinogen III <=> Coproporphyrinogen III. Uroporphyrinogen III <=> Coproporphyrinogen III + 4 CO2 (R03197, EC 4.1.1.37). Catalysed by uroporphyrinogen decarboxylase: Rcas_0626, Rcas_2028.
8. Coproporphyrinogen III <=> Protoporphyrinogen IX. Reaction R03220 or R06895. No gene is listed for this step.
9. Protoporphyrinogen IX <=> Protoporphyrin. Protoporphyrinogen IX + 3 Oxygen <=> Protoporphyrin + 3 Hydrogen peroxide (R03222, EC 1.3.3.4). Catalysed by protoporphyrinogen/coproporphyrinogen III oxidase: Rcas_2024. Alternatively: Protoporphyrinogen IX + 3 Quinone <=> Protoporphyrin + 3 Hydroquinone (R09489, EC 1.3.5.3). Catalysed by menaquinone-dependent protoporphyrinogen oxidase: Rcas_2492.
10. Protoporphyrin <=> Heme. Protoporphyrin + Fe2+ <=> Heme + 2 H+ (R00310, EC 4.98.1.1). Catalysed by protoporphyrin/coproporphyrin ferrochelatase: Rcas_1204, Rcas_2029.

[Reaction sequence 46]
1. L-Leucine <=> 4-Methyl-2-oxopentanoate. L-Leucine + 2-Oxoglutarate <=> 4-Methyl-2-oxopentanoate + L-Glutamate (R01090, EC 2.6.1.42). Catalysed by branched-chain amino acid aminotransferase: Rcas_1550, Rcas_2479.
2. 4-Methyl-2-oxopentanoate + Enzyme N6-(lipoyl)lysine => [Dihydrolipoyllysine-residue (2-methylpropanoyl)transferase] S-(3-methylbutanoyl)dihydrolipoyllysine. 4-Methyl-2-oxopentanoate + Thiamin diphosphate <=> 3-Methyl-1-hydroxybutyl-ThPP + CO2 (R07601, EC 1.2.4.4). Catalysed by 2-oxoisovalerate dehydrogenase E1 component subunit alpha: Rcas_3063; 2-oxoisovalerate dehydrogenase E1 component subunit beta: Rcas_3062. Then: 3-Methyl-1-hydroxybutyl-ThPP + Enzyme N6-(lipoyl)lysine <=> [Dihydrolipoyllysine-residue (2-methylpropanoyl)transferase] S-(3-methylbutanoyl)dihydrolipoyllysine + Thiamin diphosphate (R07602, EC 1.2.4.4). Catalysed by 2-oxoisovalerate dehydrogenase E1 component subunit alpha: Rcas_3063; 2-oxoisovalerate dehydrogenase E1 component subunit beta: Rcas_3062.
3. [Dihydrolipoyllysine-residue (2-methylpropanoyl)transferase] S-(3-methylbutanoyl)dihydrolipoyllysine <=> 3-Methylbutanoyl-CoA + Enzyme N6-(dihydrolipoyl)lysine. 3-Methylbutanoyl-CoA + Enzyme N6-(dihydrolipoyl)lysine <=> CoA + [Dihydrolipoyllysine-residue (2-methylpropanoyl)transferase] S-(3-methylbutanoyl)dihydrolipoyllysine (R04097, EC 2.3.1.168). Catalysed by 2-oxoisovalerate dehydrogenase E2 component (dihydrolipoyl transacylase): Rcas_2804.
4. Enzyme N6-(dihydrolipoyl)lysine <=> Enzyme N6-(lipoyl)lysine. Reaction R07618 (Rcas_2104), as in step 6 of reaction sequence 3.
5. From the product of step 3: 3-Methylbutanoyl-CoA <=> 3-Methylcrotonyl-CoA. 3-Methylbutanoyl-CoA + FAD <=> 3-Methylcrotonyl-CoA + FADH2 (R04095, EC 1.3.8.7). Catalysed by acyl-CoA dehydrogenase: Rcas_1888, Rcas_1889.
6. 3-Methylcrotonyl-CoA <=> 3-Methylglutaconyl-CoA. ATP + 3-Methylcrotonyl-CoA + HCO3- <=> ADP + Orthophosphate + 3-Methylglutaconyl-CoA (R04138, EC 6.4.1.4). Catalysed by 3-methylcrotonyl-CoA carboxylase alpha subunit: Rcas_0979.
7. 3-Methylglutaconyl-CoA <=> (S)-3-Hydroxy-3-methylglutaryl-CoA. (S)-3-Hydroxy-3-methylglutaryl-CoA <=> 3-Methylglutaconyl-CoA + H2O (R02085, EC 4.2.1.18). Catalysed by methylglutaconyl-CoA hydratase: Rcas_0977.
8. (S)-3-Hydroxy-3-methylglutaryl-CoA <=> Acetoacetate. (S)-3-Hydroxy-3-methylglutaryl-CoA <=> Acetyl-CoA + Acetoacetate (R01360, EC 4.1.3.4). Catalysed by hydroxymethylglutaryl-CoA lyase: Rcas_0594, Rcas_3515.

[Reaction sequence 47 (genes listed for only part of it)]
1. Acetyl-CoA <=> Acetoacetyl-CoA. Reaction R00238 (Rcas_0702, Rcas_0983, Rcas_3206, Rcas_1886, Rcas_2480), as in step 28 of reaction sequence 40.
2. Acetoacetyl-CoA <=> (R)-3-Hydroxybutanoyl-CoA. (R)-3-Hydroxybutanoyl-CoA + NADP+ <=> Acetoacetyl-CoA + NADPH + H+ (R01977, EC 1.1.1.36). Catalysed by acetoacetyl-CoA reductase: Rcas_0701.
3. (R)-3-Hydroxybutanoyl-CoA <=> Crotonoyl-CoA. Reaction R03027. No gene is listed for this step.
4. Crotonoyl-CoA <=> (2S)-Ethylmalonyl-CoA. Reaction R09291. No gene is listed for this step.
5. (2S)-Ethylmalonyl-CoA <=> (2R)-Ethylmalonyl-CoA (R09979, EC 5.1.99.1). Catalysed by methylmalonyl-CoA/ethylmalonyl-CoA epimerase: Rcas_0152.
6. (2R)-Ethylmalonyl-CoA <=> (2S)-Methylsuccinyl-CoA. Reaction R09292. No gene is listed for this step.
7. (2S)-Methylsuccinyl-CoA <=> 2-Methylfumaryl-CoA. Reaction R09293. No gene is listed for this step.
8. 2-Methylfumaryl-CoA <=> L-erythro-3-Methylmalyl-CoA. Reaction R05076 (Rcas_0913), as in step 16 of reaction sequence 2.
9. L-erythro-3-Methylmalyl-CoA <=> Propanoyl-CoA + Glyoxylate. Reaction R00934 (Rcas_0912), as in step 15 of reaction sequence 2.
10. Glyoxylate <=> L-Malyl-CoA. Reaction R00473 (Rcas_0912), as in step 14 of reaction sequence 2.
11. L-Malyl-CoA <=> (S)-Malate. Reaction R10612. No gene is listed for this step.
12. From the product of step 9: Propanoyl-CoA <=> (S)-Methylmalonyl-CoA. Reaction R01859 (Rcas_4290, Rcas_0975), as in step 7 of reaction sequence 2.
13. (S)-Methylmalonyl-CoA <=> (R)-Methylmalonyl-CoA. Reaction R02765 (Rcas_0152), as in step 8 of reaction sequence 2.
14. (R)-Methylmalonyl-CoA <=> Succinyl-CoA. Reaction R00833 (Rcas_3871, Rcas_3872, Rcas_4326, Rcas_2998), as in step 9 of reaction sequence 2.

[Reaction sequence 48 (genes listed for only part of it)]
1. Catechol <=> 2-Hydroxymuconate semialdehyde. Catechol + Oxygen <=> 2-Hydroxymuconate semialdehyde (R00816, EC 1.13.11.2). Catalysed by catechol 2,3-dioxygenase: Rcas_2280.
2. 2-Hydroxymuconate semialdehyde <=> 2-Hydroxymuconate. 2-Hydroxymuconate semialdehyde + NAD+ + H2O <=> 2-Hydroxymuconate + NADH + H+ (R02762, EC 1.2.1.85). Catalysed by aminomuconate-semialdehyde/2-hydroxymuconate-6-semialdehyde dehydrogenase: Rcas_2406.
3. 2-Hydroxymuconate <=> gamma-Oxalocrotonate (R03966, EC 5.3.2.6). Catalysed by 4-oxalocrotonate tautomerase: Rcas_2408.
4. gamma-Oxalocrotonate <=> 2-Hydroxy-2,4-pentadienoate. Reaction R02602. No gene is listed for this step.
5. 2-Hydroxy-2,4-pentadienoate <=> 4-Hydroxy-2-oxopentanoate. 2-Hydroxy-2,4-pentadienoate + H2O <=> 4-Hydroxy-2-oxopentanoate (R02601, EC 4.2.1.80). Catalysed by 2-keto-4-pentenoate hydratase: Rcas_2405.
6. 4-Hydroxy-2-oxopentanoate <=> Pyruvate + Acetaldehyde. Acetaldehyde + Pyruvate <=> 4-Hydroxy-2-oxopentanoate (R00750, EC 4.1.3.39). Catalysed by 4-hydroxy 2-oxovalerate aldolase: Rcas_2410.
7. Acetaldehyde <=> Acetyl-CoA. Acetaldehyde + CoA + NAD+ <=> Acetyl-CoA + NADH + H+ (R00228, EC 1.2.1.10). Catalysed by acetaldehyde dehydrogenase: Rcas_2411.

The pathway described above: Metabolic pathways - Roseiflexus castenholzii
KEGG pathway rca01100
